One subsystem of AGORA2 Streptococcus pneumoniae GA14373, a genome-scale metabolic model of Streptococcus pneumoniae GA14373, version 2.01: 14 reactions and 10 genes.

1. 5-deoxyadenosine nuclosidase
   5-Deoxyadenosine + Water -> 5-deoxyribose + Adenine  (cytosol)

2. Adenosylmethionine Decarboxylase, EC 4.1.1.50
   S-Adenosyl-L-methionine + proton -> S-Adenosylmethioninamine + Carbon dioxide  (cytosol)

3. Arginine deiminase, EC 3.5.3.6
   L-arginine + Water -> L-citrulline + Ammonium  (cytosol)
   Genes: CN81_RS14145

4. arginine decarboxylase, EC 4.1.1.19
   L-arginine + proton -> agmatinium(2+) + Carbon dioxide  (cytosol)
   Genes: CN81_RS07930

5. Agmantine deiminase, EC 3.5.3.12
   agmatinium(2+) + Water -> N-Carbamoylputrescine + Ammonium  (cytosol)
   Genes: CN81_RS07960

6. Carbamate kinase, EC 2.7.2.2
   ATP + Carbon dioxide + Ammonium <-> ADP + Carbamoyl phosphate + 2 proton  (cytosol)
   Genes: CN81_RS14155

7. L-Erythro-4-Hydroxyglutamate:2-Oxoglutarate Aminotransferase, EC 2.6.1.1
   2-Oxoglutarate + erythro-4-hydroxy-L-glutamate(1-) -> 4-hydroxy-2-oxoglutarate(2-) + L-glutamate  (cytosol)
   Genes: CN81_RS10750

8. 2-dehydro-3-deoxy-phosphogluconate aldolase, EC 4.1.2.14
   4-hydroxy-2-oxoglutarate(2-) <-> glyoxylate + Pyruvate  (cytosol)
   Genes: CN81_RS05170 and CN81_RS05170

9. glutamate 5-kinase, EC 2.7.2.11
   ATP + L-glutamate -> ADP + L-Glutamate 5-phosphate  (cytosol)
   Genes: 760776.3.950.peg

10. Glutamate-5-semialdehyde dehydrogenase, reversible, EC 1.2.1.41
   L-Glutamate 5-phosphate + proton + Nicotinamide adenine dinucleotide phosphate - reduced <-> L-Glutamate 5-semialdehyde + Nicotinamide adenine dinucleotide phosphate + hydrogenphosphate  (cytosol)
   Genes: 760776.3.951.peg

11. methylthioadenosine nucleosidase, EC 3.2.2.16
   5-Methylthioadenosine + Water -> 5-Methylthio-D-ribose + Adenine  (cytosol)
   Genes: CN81_RS08300 and CN81_RS08300

12. ornithine transaminase, EC 2.6.1.13
   2-Oxoglutarate + Ornithine -> L-Glutamate 5-semialdehyde + L-glutamate  (cytosol)

13. L-ProlineNADP+ 5-oxidoreductase, EC 1.5.1.2
   Nicotinamide adenine dinucleotide phosphate + L-proline <-> 1-Pyrroline-5-carboxylate + 2 proton + Nicotinamide adenine dinucleotide phosphate - reduced  (cytosol)
   Genes: CN81_RS08015

14. L-ProlineNAD+ 5-Oxidoreductase, EC 1.5.1.2, 1.5.99.8
   Nicotinamide adenine dinucleotide + L-proline -> 1-Pyrroline-5-carboxylate + 2 proton + Nicotinamide adenine dinucleotide - reduced  (cytosol)
   Genes: CN81_RS08015

Genes: CN81_RS07960, CN81_RS14145, CN81_RS07930, CN81_RS14155, CN81_RS05170, CN81_RS10750, 760776.3.951.peg, 760776.3.950.peg, CN81_RS08300, CN81_RS08015

Subsystem: Arginine and proline metabolism